One subsystem of L_lactis_NZ9000 (DriesClose/Validation-PaRMMoSaHN), a genome-scale metabolic model of an organism or community that the file does not name: 19 reactions and 5 genes.

1. ATP:L-homoserine O-phosphotransferase, EC 2.7.1.39
   ATP + L-Homoserine → H+ + ADP + O-Phospho-L-homoserine  (cytosol)
   Genes: KDHFCO_06980

2. O-phosphorylhomoserine:selenocysteine Se-(3-amino-3-carboxypropyl)transferase, EC 2.5.1.48
   O-Phospho-L-homoserine + Selenocysteine → Phosphate + Selenocystathionine  (cytosol)
   Genes: KDHFCO_00490 or KDHFCO_09215 or KDHFCO_11355

3. Selenocystathionine L-homocysteine-lyase (deaminating), EC 4.4.1.13, 4.4.1.6, 4.4.1.8
   H2O + Selenocystathionine → Pyruvate + NH3 + Selenohomocysteine  (cytosol)
   Genes: KDHFCO_00490 or KDHFCO_09215

4. L-Cystine L-Cysteine-lyase (deaminating), EC 4.4.1.1, 4.2.1.15
   H2O + L-Cystine ⇌ Pyruvate + NH3 + Thiocysteine  (cytosol)
   Genes: KDHFCO_00490 or KDHFCO_09215 or KDHFCO_11355

5. 5-methyltetrahydropteroyltri-L-glutamate:L-selenohomocysteine Se-methyltransferase, EC 2.1.1.14
   5-Methyltetrahydropteroyltri-L-glutamate + Selenohomocysteine ⇌ Tetrahydropteroyltri-L-glutamate + Selenomethionine  (cytosol)
   Genes: KDHFCO_06390

6. O-Acetylhomoserine succinate-lyase (adding cysteine), EC 2.5.1.48
   Selenocysteine + O-Acetylhomoserine ⇌ H+ + Acetate + Selenocystathionine  (cytosol)
   Genes: KDHFCO_00490 or KDHFCO_09215 or KDHFCO_11355

7. O-Acetyl-L-homoserine succinate-lyase (adding cysteine), EC 2.5.1.48
   O-Acetyl-L-homoserine + L-Cysteine ⇌ H+ + Acetate + Cystathionine  (cytosol)
   Genes: KDHFCO_00490 or KDHFCO_09215 or KDHFCO_11355

8. Cystathionine L-homocysteine-lyase (deaminating), EC 4.4.1.13, 4.4.1.6, 4.4.1.8
   H2O + Cystathionine → Pyruvate + NH3 + Homocysteine  (cytosol)
   Genes: KDHFCO_00490 or KDHFCO_09215

9. 5-Methyltetrahydropteroyltri-L-glutamate:L-homocysteine S-methyltransferase, EC 2.1.1.14
   Homocysteine + 5-Methyltetrahydropteroyltri-L-glutamate → L-Methionine + Tetrahydropteroyltri-L-glutamate  (cytosol)
   Genes: KDHFCO_06390

10. O4-succinyl-L-homoserine:hydrogen sulfide S-(3-amino-3-carboxypropyl)transferase, EC 2.5.1.48
   H2S + O-Succinyl-L-homoserine ⇌ Succinate + Homocysteine  (cytosol)
   Genes: KDHFCO_00490 or KDHFCO_09215 or KDHFCO_11355

11. O-Succinyl-L-homoserine succinate-lyase (adding cysteine), EC 2.5.1.48
   H+ + Succinate + Cystathionine ⇌ L-Cysteine + O-Succinyl-L-homoserine  (cytosol)
   Genes: KDHFCO_00490 or KDHFCO_09215 or KDHFCO_11355

12. L-Cysteine hydrogen-sulfide-lyase (deaminating; pyruvate-forming), EC 4.4.1.1, 4.2.1.15
   H2O + L-Cysteine → H+ + Pyruvate + NH3 + H2S  (cytosol)
   Genes: KDHFCO_00490 or KDHFCO_09215 or KDHFCO_11355

13. O-Succinyl-L-homoserine succinate-lyase (adding cysteine), EC 2.5.1.48
   L-Cysteine + O-Succinyl-L-homoserine ⇌ H+ + Succinate + (2R)-2-azaniumyl-4-{[(2R)-2-azaniumyl-2-carboxylatoethyl]sulfanyl}butanoate  (cytosol)
   Genes: KDHFCO_00490 or KDHFCO_09215 or KDHFCO_11355

14. O4-succinyl-L-homoserine:L-selenocysteine Se-(3-amino-3-carboxypropyl)transferase, EC 2.5.1.48
   Selenocysteine + O-Succinylhomoserine ⇌ H+ + Succinate + Selenocystathionine  (cytosol)
   Genes: KDHFCO_00490 or KDHFCO_09215 or KDHFCO_11355

15. O-phosphorylhomoserine:selenocysteine Se-(3-amino-3-carboxypropyl)transferase, EC 2.5.1.48
   Selenocysteine + O-Phosphorylhomoserine ⇌ Phosphate + H+ + Selenocystathionine  (cytosol)
   Genes: KDHFCO_00490 or KDHFCO_09215 or KDHFCO_11355

16. L-cystathionine L-homocysteine-lyase (deaminating; pyruvate-forming), EC 4.4.1.13, 4.4.1.6, 4.4.1.8
   H2O + (2R)-2-azaniumyl-4-{[(2R)-2-azaniumyl-2-carboxylatoethyl]sulfanyl}butanoate → Pyruvate + NH3 + Homocysteine  (cytosol)
   Genes: KDHFCO_00490 or KDHFCO_09215

17. O-succinylhomoserine lyase (methanethiol), EC 2.5.1.48
   MTTL + O-Succinyl-L-homoserine → H+ + L-Methionine + Succinate  (cytosol)
   Genes: KDHFCO_00490 or KDHFCO_09215 or KDHFCO_11355

18. S-Alkyl-L-cysteine alkylthiol-lyase (deaminating), EC 4.4.1.13, 4.4.1.6, 4.4.1.8
   H2O + H+ + S-Alkyl-L-cysteine → Pyruvate + NH3 + Alkyl thiol  (cytosol)
   Genes: KDHFCO_00490 or KDHFCO_09215

19. RS-CH2-CH(NH3+)COO- thiol-lyase (deaminating), EC 4.4.1.13, 4.4.1.6, 4.4.1.8
   H2O + H+ + S-Aryl-L-cysteine → Pyruvate + NH3 + RSH  (cytosol)
   Genes: KDHFCO_00490 or KDHFCO_09215

Subsystem: L-methionine biosynthesis II (plants)